Heme synthesis in Homo sapiens
Subsystem of blankName (saracardoso/Metabolic_Models), a genome-scale metabolic model of Homo sapiens. It holds 4 reactions and 2 genes.

1. Protoporphyrinogen Oxidase, Mitochondrial (MAR01643), EC 1.3.3.4
   3 O2 + 2 protoporphyrinogen IX → 6 H2O + 2 protoporphyrin  (mitochondria)
   Genes: PPOX
   Evidence: PMID 8771201

2. Ferrochelatase, Mitochondrial (MAR01044), EC 4.99.1.1
   Fe2+ + protoporphyrin → 2 H+ + heme  (mitochondria)
   Genes: FECH
   Evidence: PMID 7983009 Closed in the default model.

3. Protoporphyrinogen Oxidase (Aerobic) (MAR11316)
   1.5 O2 + protoporphyrinogen IX → 3 H2O + protoporphyrin  (cytosol)
   Evidence: PMID 21749716 Closed in the default model.

4. Ferrochelatase, Cytosol (MAR11406)
   Fe2+ + protoporphyrin → 2 H+ + heme  (cytosol)
   Evidence: PMID 21749716